nucleoside and nucleotide degradation (archaea) in an organism or community that the file does not name
Subsystem of Mergem of draft translated to metanetx (mergem v1.1.0) (natJimenez/eukaryo_methods), a genome-scale metabolic model of an organism or community that the file does not name. It holds 4 reactions and 9 genes.
The model file names no subsystems; reactions are grouped by the subsystem or pathway that their identifiers have in BiGG, VMH, KEGG or MetaCyc, so a group may be only a fragment of its pathway.

- adenosine + phosphate <=> adenine + α-D-ribose-1-phosphate in the cytosol. purine-nucleoside phosphorylase, encoded by gp_EGW__ONE____THREE____ONE____FOUR____ONE______FOUR____SIX______ONE__ or gp_EGW__ZERO____ONE____TWO____ONE____SIX______FOUR____SIX______ONE__ or gp_EGV__NINE____FIVE____TWO____ONE____FIVE______FOUR____SIX______ONE__.
- guanosine + phosphate <=> guanine + α-D-ribose-1-phosphate in the cytosol. purine-nucleoside phosphorylase, encoded by gp_EGW__ONE____THREE____ONE____FOUR____ONE______FOUR____SIX______ONE__ or gp_EGW__ZERO____ONE____TWO____ONE____SIX______FOUR____SIX______ONE__ or gp_EGV__NINE____FIVE____TWO____ONE____FIVE______FOUR____SIX______ONE__.
- phosphate + uridine <=> α-D-ribose-1-phosphate + uracil in the cytosol. uridine phosphorylase, encoded by gp_EGW__ZERO____SEVEN____TWO____TWO____SIX______FOUR____SIX______ONE__ or gp_EGV__NINE____EIGHT____FIVE____SIX____EIGHT______FOUR____SIX______ONE__.
- cytidine + ATP => CMP + ADP + H+ in the cytosol. cytidine kinase, encoded by gp_EGW__ZERO____EIGHT____NINE____SEVEN____FOUR______FOUR____SIX______ONE__ or gp_EGV__NINE____TWO____NINE____ONE____NINE______FOUR____SIX______ONE__ or gp_EGW__ONE____ONE____ZERO____EIGHT____NINE______FOUR____SIX______ONE__ or gp_EGW__ONE____ONE____ZERO____NINE____ONE______FOUR____SIX______ONE__.

Genes: gp_EGW__ONE____THREE____ONE____FOUR____ONE______FOUR____SIX______ONE__, gp_EGW__ZERO____ONE____TWO____ONE____SIX______FOUR____SIX______ONE__, gp_EGV__NINE____FIVE____TWO____ONE____FIVE______FOUR____SIX______ONE__, gp_EGW__ZERO____EIGHT____NINE____SEVEN____FOUR______FOUR____SIX______ONE__, gp_EGV__NINE____TWO____NINE____ONE____NINE______FOUR____SIX______ONE__, gp_EGW__ONE____ONE____ZERO____EIGHT____NINE______FOUR____SIX______ONE__, gp_EGW__ONE____ONE____ZERO____NINE____ONE______FOUR____SIX______ONE__, gp_EGW__ZERO____SEVEN____TWO____TWO____SIX______FOUR____SIX______ONE__, gp_EGV__NINE____EIGHT____FIVE____SIX____EIGHT______FOUR____SIX______ONE__